A KEGG organism pathway
Organism: Pantoea sp. MT58 (Prokaryotes > Bacteria > Enterobacteria > Pantoea)
The steps and any description are KEGG's general ones. This genome's genes are matched to them by orthology.
Only part of this genome's gene assignments is listed here.

[Reactions]
  Chloroacetaldehyde => Chloroacetic acid. Chloroacetaldehyde + NAD+ + H2O <=> Chloroacetic acid + NADH + H+ (R05286, EC 1.2.1.3). Catalysed by aldehyde dehydrogenase (NAD+): IAI47_07585.
  Chloroacetic acid => Glycolate. Chloroacetic acid + H2O <=> Glycolate + Hydrochloric acid (R05287, EC 3.8.1.2). Catalysed by 2-haloacid dehalogenase: IAI47_07590.
  trans-3-Chloro-2-propene-1-ol => trans-3-Chloroallyl aldehyde. trans-3-Chloro-2-propene-1-ol + NAD+ <=> trans-3-Chloroallyl aldehyde + NADH + H+ (R05233, EC 1.1.1.1). Catalysed by acetaldehyde dehydrogenase / alcohol dehydrogenase: adhE (IAI47_09055); alcohol dehydrogenase, propanol-preferring: adhP (IAI47_08620).
  trans-3-Chloroallyl aldehyde => trans-3-Chloroacrylic acid. trans-3-Chloroallyl aldehyde + H2O <=> trans-3-Chloroacrylic acid + 2 H+ (R05237, EC 1.2.1.3). Catalysed by aldehyde dehydrogenase (NAD+): IAI47_07585.
  cis-3-Chloro-2-propene-1-ol => cis-3-Chloroallyl aldehyde. cis-3-Chloro-2-propene-1-ol + NAD+ <=> cis-3-Chloroallyl aldehyde + NADH + H+ (R05234, EC 1.1.1.1). Catalysed by acetaldehyde dehydrogenase / alcohol dehydrogenase: adhE; alcohol dehydrogenase, propanol-preferring: adhP.
  cis-3-Chloroallyl aldehyde => cis-3-Chloroacrylic acid. cis-3-Chloroallyl aldehyde + H2O <=> cis-3-Chloroacrylic acid + 2 H+ (R05238, EC 1.2.1.3). Catalysed by aldehyde dehydrogenase (NAD+): IAI47_07585.

The pathway described above: Chloroalkane and chloroalkene degradation - Pantoea sp. MT58
KEGG pathway pamt00625
Class: Metabolism > Xenobiotics biodegradation and metabolism
